SRR9220153.asm1 (Gibbons-Lab/2021_microbiome_course_data): Heavy Metal Tolerance
Organism: an organism or community that the file does not name
6 reactions and 3 genes.
The model file names no subsystems; reactions are grouped by the subsystem or pathway that their identifiers have in BiGG, VMH, KEGG or MetaCyc, so a group may be only a fragment of its pathway.

reaction | equation | compartment | EC | gene rule | PMID
ASO3t2pp: Arsenite transporter via proton antiport  periplasm | Arsenite [cytosol] + H+ [periplasm] => Arsenite [periplasm] + H+ [cytosol] | several | - | k141_214_178 | -
CD2t5: Cadmium  Cd2  transport out via proton antiport  cytosolexternal | Cadmium [cytosol] + H+ [periplasm] => Cadmium [extracellular space] + H+ [cytosol] | several | - | k141_64_7 | -
CD2t6: Cadmium  Cd2  transport out via proton antiport  periplasmexternal | Cadmium [periplasm] + H+ [periplasm] => Cadmium [extracellular space] + H+ [cytosol] | several | - | k141_64_7 | -
CU2t4pp: Copper  Cu2  transport out via proton antiport  periplasm | Copper [cytosol] + H+ [periplasm] + Potassium [periplasm] => Copper [periplasm] + H+ [cytosol] + Potassium [cytosol] | several | - | k141_294_130 | -
ZN2t5: Zinc  Zn2  transport out via proton antiport  cytosolexternal | H+ [periplasm] + Zinc [cytosol] => H+ [cytosol] + Zinc [extracellular space] | several | - | k141_64_7 | -
ZN2t6: Zinc  Zn2  transport out via proton antiport  periplasmexternal | H+ [periplasm] + Zinc [periplasm] => H+ [cytosol] + Zinc [extracellular space] | several | - | k141_64_7 | -